Alanine and Aspartate Metabolism in an organism or community that the file does not name
Subsystem of SRR9275304.asm1 (Gibbons-Lab/2021_microbiome_course_data), a genome-scale metabolic model of an organism or community that the file does not name. It holds 7 reactions and 12 genes.
The model file names no subsystems; reactions are grouped by the subsystem or pathway that their identifiers have in BiGG, VMH, KEGG or MetaCyc, so a group may be only a fragment of its pathway.

1. Alanine racemase, EC 5.1.1.1
   L-Alanine <-> D-Alanine  (cytosol)
   Genes: k141_31_78 or k141_38_5
   Rhea 20249, 20250; KEGG R00401; MetaNetX MNXR95693

2. L-alanine transaminase, EC 2.6.1.2
   2-Oxoglutarate + L-Alanine <-> L-Glutamate + Pyruvate  (cytosol)
   Genes: k141_1_20 or k141_25_40 or k141_37_150 or k141_54_50
   Rhea 19453, 19454; KEGG R00258; MetaNetX MNXR95698

3. Aspartate transaminase, EC 2.6.1.1
   2-Oxoglutarate + L-Aspartate <-> L-Glutamate + Oxaloacetate  (cytosol)
   Genes: k141_1_20 or k141_25_40 or k141_37_17 or k141_54_50 or k141_70_34
   Rhea 21824, 21825; KEGG R00355; MetaNetX MNXR96079

4. L-asparaginase, EC 3.5.1.1, 3.5.1.38, 3.5.5.4
   L-Asparagine + H2O -> L-Aspartate + Ammonium  (cytosol)
   Genes: k141_38_13 or k141_39_106
   Rhea 21016, 21017; KEGG R00485; MetaNetX MNXR96056

5. Asparagine synthase (glutamine-hydrolysing), EC 6.3.5.4
   L-Aspartate + ATP + L-Glutamine + H2O -> AMP + L-Asparagine + L-Glutamate + H+ + Diphosphate  (cytosol)
   Genes: k141_39_106
   Rhea 12228, 12229; KEGG R00578; MetaNetX MNXR96059

6. L-aspartate oxidase, EC 1.4.3.16, 1.4.3.2
   L-Aspartate + H2O + O2 -> Hydrogen peroxide + Ammonium + Oxaloacetate  (cytosol)
   Genes: k141_61_127
   Rhea 19025, 19026; KEGG R00357; MetaNetX MNXR96088

7. L-aspartase, EC 4.3.1.1
   L-Aspartate -> Fumarate + Ammonium  (cytosol)
   Genes: k141_65_12
   Rhea 16601, 16602; KEGG R00490; MetaNetX MNXR96099

Genes: k141_31_78, k141_38_5, k141_1_20, k141_25_40, k141_37_150, k141_54_50, k141_38_13, k141_39_106, k141_61_127, k141_65_12, k141_37_17, k141_70_34